One subsystem of Lactobacillus rhamnosus strain GR-1 (Tjmoutinho/Lactobacillus), a genome-scale metabolic model of Lacticaseibacillus rhamnosus: 3 reactions and 8 genes.
The model file names no subsystems; reactions are grouped by the subsystem or pathway that their identifiers have in BiGG, VMH, KEGG or MetaCyc, so a group may be only a fragment of its pathway.

1. ATP:D-fructose-6-phosphate 1-phosphotransferase, EC 2.7.1.11
   ATP + D-fructose-6-phosphate <-> ADP + H+ + D-fructose-1,6-bisphosphate  (cytosol)
   Genes: 47715_._331_._peg_._2544 or 47715_._331_._peg_._1815

2. D-Fructose-1,6-bisphosphate 1-phosphohydrolase, EC 3.1.3.11
   H2O + D-fructose-1,6-bisphosphate -> Phosphate + D-fructose-6-phosphate  (cytosol)
   Genes: 47715_._331_._peg_._1190 or 47715_._331_._peg_._1814

3. D-fructose-1,6-bisphosphate D-glyceraldehyde-3-phosphate-lyase (glycerone-phosphate-forming), EC 4.1.2.13
   D-fructose-1,6-bisphosphate <-> Glycerone-phosphate + Glyceraldehyde3-phosphate  (cytosol)
   Genes: 47715_._331_._peg_._1524 or 47715_._331_._peg_._1596 or 47715_._331_._peg_._1634 or 47715_._331_._peg_._168

Genes: 47715_._331_._peg_._2544, 47715_._331_._peg_._1815, 47715_._331_._peg_._1190, 47715_._331_._peg_._1814, 47715_._331_._peg_._1524, 47715_._331_._peg_._1596, 47715_._331_._peg_._1634, 47715_._331_._peg_._168

Subsystem: Methane metabolism